One subsystem of SRR9274844.asm1 (Gibbons-Lab/2021_microbiome_course_data), a genome-scale metabolic model of an organism or community that the file does not name: 6 reactions and 3 genes.
The model file names no subsystems; reactions are grouped by the subsystem or pathway that their identifiers have in BiGG, VMH, KEGG or MetaCyc, so a group may be only a fragment of its pathway.

- Arsenite [cytosol] + H+ [periplasm] → Arsenite [periplasm] + H+ [cytosol]. Arsenite transporter via proton antiport  periplasm, encoded by k141_300_5.
- Cadmium [cytosol] + H+ [periplasm] → Cadmium [extracellular space] + H+ [cytosol]. Cadmium  Cd2  transport out via proton antiport  cytosolexternal, encoded by k141_250_16.
- Cadmium [periplasm] + H+ [periplasm] → Cadmium [extracellular space] + H+ [cytosol]. Cadmium  Cd2  transport out via proton antiport  periplasmexternal, encoded by k141_250_16.
- Copper [cytosol] + H+ [periplasm] + Potassium [periplasm] → Copper [periplasm] + H+ [cytosol] + Potassium [cytosol]. Copper  Cu2  transport out via proton antiport  periplasm, encoded by k141_1684_100.
- H+ [periplasm] + Zinc [cytosol] → H+ [cytosol] + Zinc [extracellular space]. Zinc  Zn2  transport out via proton antiport  cytosolexternal, encoded by k141_250_16.
- H+ [periplasm] + Zinc [periplasm] → H+ [cytosol] + Zinc [extracellular space]. Zinc  Zn2  transport out via proton antiport  periplasmexternal, encoded by k141_250_16.

Subsystem: Heavy Metal Tolerance